iCHO3K_cho_prod_generic_unblocked (LewisLabUCSD/iCHO3K): Cell Envelope Biosynthesis
Organism: an organism or community that the file does not name
38 reactions and 12 genes.
The model file names no subsystems; reactions are grouped by the subsystem or pathway that their identifiers have in BiGG, VMH, KEGG or MetaCyc, so a group may be only a fragment of its pathway.

- acetoacetyl-acp + H+ + NADPH -> (r)-3-hydroxybutanoyl-[acyl-carrier protein] + NADP+ in the cytosol. 3-oxoacyl-[acyl-carrier-protein] reductase (n-C4:0) (EC 1.1.1.100), encoded by 100689207.
- (r)-3-hydroxybutanoyl-[acyl-carrier protein] -> but-2-enoyl-[acyl-carrier protein] + h2o in the cytosol. (3R)-3-Hydroxybutanoyl-[Acyl-Carrier-Protein] Hydro-Lyase Fatty Acid Biosynthesis (EC 4.2.1.58), encoded by 100689207.
- but-2-enoyl-[acyl-carrier protein] + H+ + NADPH -> butyryl-acp (n-c4:0acp) + NADP+ in the cytosol. enoyl-[acyl-carrier-protein] reductase (NADPH) (n-C4:0) (EC 2.3.1.86), encoded by 100689207.
- butyryl-acp (n-c4:0acp) + H+ + malonyl-[acyl-carrier protein] -> 3-oxohexanoyl-[acyl-carrier protein] + acyl carrier protein + co2 in the cytosol. 3-oxoacyl-[acyl-carrier-protein] synthase (n-C6:0) (EC 2.3.1.86), encoded by 100689207.
- 3-oxohexanoyl-[acyl-carrier protein] + H+ + NADPH -> (r)-3-hydroxyhexanoyl-[acyl-carrier protein] + NADP+ in the cytosol. 3-oxoacyl-[acyl-carrier-protein] reductase (n-C6:0) (EC 1.1.1.100, 2.3.1.-, 2.3.1.85), encoded by 100689207.
- (r)-3-hydroxyhexanoyl-[acyl-carrier protein] -> h2o + trans-hex-2-enoyl-[acyl-carrier protein] in the cytosol. (3R)-3-Hydroxybutanoyl-[Acyl-Carrier-Protein] Hydro-Lyase Fatty Acid Biosynthesis (EC 2.3.1.-, 2.3.1.85, 2.3.1.86), encoded by 100689207.
- H+ + NADPH + trans-hex-2-enoyl-[acyl-carrier protein] -> hexanoyl-acp (n-c6:0acp) + NADP+ in the cytosol. enoyl-[acyl-carrier-protein] reductase (NADPH) (n-C6:0) (EC 2.3.1.86), encoded by 100689207.
- H+ + hexanoyl-acp (n-c6:0acp) + malonyl-[acyl-carrier protein] -> 3-oxooctanoyl-[acyl-carrier protein] + acyl carrier protein + co2 in the cytosol. 3-oxoacyl-[acyl-carrier-protein] synthase (n-C8:0) (EC 2.3.1.86), encoded by 100689207.
- 3-oxooctanoyl-[acyl-carrier protein] + H+ + NADPH -> (r)-3-hydroxyoctanoyl-[acyl-carrier protein] + NADP+ in the cytosol. 3-oxoacyl-[acyl-carrier-protein] reductase (n-C8:0) (EC 1.1.1.100, 2.3.1.-, 2.3.1.85), encoded by 100689207.
- (r)-3-hydroxyoctanoyl-[acyl-carrier protein] -> h2o + trans-Oct-2-enoyl-[acyl-carrier protein] in the cytosol. 3-hydroxyacyl-[acyl-carrier-protein] dehydratase (n-C8:0) (EC 2.3.1.-, 2.3.1.85, 2.3.1.86), encoded by 100689207.
- H+ + NADPH + trans-Oct-2-enoyl-[acyl-carrier protein] -> NADP+ + octanoyl-acp in the cytosol. enoyl-[acyl-carrier-protein] reductase (NADPH) (n-C8:0) (EC 2.3.1.86), encoded by 100689207.
- H+ + malonyl-[acyl-carrier protein] + octanoyl-acp -> 3-oxodecanoyl-[acyl-carrier protein] + acyl carrier protein + co2 in the cytosol. 3-oxoacyl-[acyl-carrier-protein] synthase (n-C10:0) (EC 2.3.1.86), encoded by 100689207.
- 3-oxodecanoyl-[acyl-carrier protein] + H+ + NADPH -> (r)-3-hydroxydecanoyl-[acyl-carrier protein] + NADP+ in the cytosol. 3-oxoacyl-[acyl-carrier-protein] reductase (n-C10:0) (EC 1.1.1.100, 2.3.1.-, 2.3.1.85), encoded by 100689207.
- (r)-3-hydroxydecanoyl-[acyl-carrier protein] -> h2o + trans-dec-2-enoyl-[acyl-carrier protein] in the cytosol. 3-hydroxyacyl-[acyl-carrier-protein] dehydratase (n-C10:0) (EC 2.3.1.-, 2.3.1.85, 2.3.1.86), encoded by 100689207.
- H+ + NADPH + trans-dec-2-enoyl-[acyl-carrier protein] -> decanoyl-acp + NADP+ in the cytosol. enoyl-[acyl-carrier-protein] reductase (NADPH) (n-C10:0) (EC 2.3.1.86), encoded by 100689207.
- decanoyl-acp + H+ + malonyl-[acyl-carrier protein] -> 3-oxododecanoyl-[acyl-carrier protein] + acyl carrier protein + co2 in the cytosol. 3-oxoacyl-[acyl-carrier-protein] synthase (n-C12:0) (EC 2.3.1.86), encoded by 100689207.
- 3-oxododecanoyl-[acyl-carrier protein] + H+ + NADPH -> (r)-3-hydroxydodecanoyl-[acyl-carrier protein] + NADP+ in the cytosol. 3-oxoacyl-[acyl-carrier-protein] reductase (n-C12:0) (EC 1.1.1.100, 2.3.1.-, 2.3.1.85), encoded by 100689207.
- (r)-3-hydroxydodecanoyl-[acyl-carrier protein] -> h2o + trans-dodec-2-enoyl-[acyl-carrier protein] in the cytosol. (3R)-3-Hydroxybutanoyl-[Acyl-Carrier-Protein] Hydro-Lyase Fatty Acid Biosynthesis (EC 2.3.1.-, 2.3.1.85, 2.3.1.86), encoded by 100689207.
- H+ + NADPH + trans-dodec-2-enoyl-[acyl-carrier protein] -> dodecanoyl-acp (n-c12:0acp) + NADP+ in the cytosol. enoyl-[acyl-carrier-protein] reductase (NADPH) (n-C12:0) (EC 2.3.1.86), encoded by 100689207.
- dodecanoyl-acp (n-c12:0acp) + H+ + malonyl-[acyl-carrier protein] -> 3-oxotetradecanoyl-[acyl-carrier protein] + acyl carrier protein + co2 in the cytosol. 3-oxoacyl-[acyl-carrier-protein] synthase (n-C14:0) (EC 2.3.1.86), encoded by 100689207.
- 3-oxotetradecanoyl-[acyl-carrier protein] + H+ + NADPH -> (r)-3-hydroxytetradecanoyl-[acyl-carrier protein] + NADP+ in the cytosol. 3-oxoacyl-[acyl-carrier-protein] reductase (n-C14:0) (EC 1.1.1.100, 2.3.1.-, 2.3.1.85), encoded by 100689207.
- (r)-3-hydroxytetradecanoyl-[acyl-carrier protein] -> h2o + trans-tetradec-2-enoyl-[acyl-carrier protein] in the cytosol. 3-hydroxyacyl-[acyl-carrier-protein] dehydratase (n-C14:0) (EC 2.3.1.-, 2.3.1.85, 2.3.1.86), encoded by 100689207.
- H+ + NADPH + trans-tetradec-2-enoyl-[acyl-carrier protein] -> myristoyl-acp (n-c14:0acp) + NADP+ in the cytosol. enoyl-[acyl-carrier-protein] reductase (NADPH) (n-C14:0) (EC 2.3.1.86), encoded by 100689207.
- H+ + malonyl-[acyl-carrier protein] + myristoyl-acp (n-c14:0acp) -> 3-oxohexadecanoyl-[acyl-carrier protein] + acyl carrier protein + co2 in the cytosol. 3-oxoacyl-[acyl-carrier-protein] synthase (n-C16:0) (EC 2.3.1.86), encoded by 100689207.
- 3-oxohexadecanoyl-[acyl-carrier protein] + H+ + NADPH -> r-3-hydroxypalmitoyl-[acyl-carrier protein] + NADP+ in the cytosol. 3-oxoacyl-[acyl-carrier-protein] reductase (n-C16:0) (EC 1.1.1.100, 2.3.1.-, 2.3.1.85), encoded by 100689207.
- r-3-hydroxypalmitoyl-[acyl-carrier protein] -> h2o + trans-hexadec-2-enoyl-[acyl-carrier protein] in the cytosol. 3-hydroxyacyl-[acyl-carrier-protein] dehydratase (n-C16:0) (EC 2.3.1.-, 2.3.1.85, 2.3.1.86), encoded by 100689207.
- H+ + NADPH + trans-hexadec-2-enoyl-[acyl-carrier protein] -> NADP+ + palmitoyl-acp (n-c16:0acp) in the cytosol. enoyl-[acyl-carrier-protein] reductase (NADPH) (n-C16:0) (EC 1.3.1.10), encoded by 100689207.
- H+ + malonyl-[acyl-carrier protein] + palmitoyl-acp (n-c16:0acp) -> 3-oxooctadecanoyl-[acyl-carrier protein] + acyl carrier protein + co2 in the cytosol. 3-oxoacyl-[acyl-carrier-protein] synthase (n-C18:0) (EC 2.3.1.41), encoded by 100689207.
- 3-oxooctadecanoyl-[acyl-carrier protein] + H+ + NADPH -> (r)-3-hydroxyoctadecanoyl-[acyl-carrier protein] + NADP+ in the cytosol. 3-oxoacyl-[acyl-carrier-protein] reductase (n-C18:0) (EC 1.1.1.100), encoded by 100689207.
- (r)-3-hydroxyoctadecanoyl-[acyl-carrier protein] -> h2o + trans-octadec-2-enoyl-[acyl-carrier protein] in the cytosol. 3-hydroxyacyl-[acyl-carrier-protein] dehydratase (n-C18:0) (EC 2.3.1.-, 4.2.1.-, 4.2.1.61), encoded by 100689207.
- H+ + NADPH + trans-octadec-2-enoyl-[acyl-carrier protein] -> NADP+ + octadecanoyl-acp (n-c18:0acp) in the cytosol. enoyl-[acyl-carrier-protein] reductase (NADPH) (n-C18:0) (EC 1.3.1.10), encoded by 100689207.
- d-fructose 6-phosphate + l-glutamine -> d-glucosamine 6-phosphate + l-glutamate(1-) in the cytosol. glutamine-fructose-6-phosphate transaminase (EC 2.6.1.16), encoded by 100767191.
- n-acetyl-d-glucosamine 1-phosphate + H+ + Uridine 5'-triphosphate -> diphosphate + udp-n-acetyl-d-glucosamine in the cytosol. UDP-N-acetylglucosamine diphosphorylase (EC 2.7.7.23), encoded by 100768154 or 100771350.
- gdp c10h12n5o11p2 + H+ + d-mannose 1-phosphate -> gdp-d-mannose + phosphate in the cytosol. mannose-1-phosphate guanylyltransferase (GDP) (EC 2.7.7.22), encoded by 100765276 or 100760573.
- gdp-d-mannose -> gdp-4-dehydro-6-deoxy-d-mannose + h2o in the cytosol. GDP-D-mannose dehydratase (EC 4.2.1.47), encoded by 100689436.
- h2o + 2 NAD+ + udpglucose -> 3 H+ + 2 NADH + udp-d-glucuronate in the cytosol. UDPglucose 6-dehydrogenase (EC 1.1.1.22), encoded by 100767827.
- h2o + 1d-myo-inositol 1-phosphate(2-) -> myo-inositol + phosphate in the cytosol. myo-inositol 1-phosphatase (EC 3.1.3.25), encoded by 100760520 or 100763112 or 100770104 or 100762316.
- h2o + octadecenoyl-coa (n-c18:1coa) -> CoA + H+ + octadecenoate (n-c18:1); cis-9-octadecenoate in the mitochondrion. Fatty-acid-CoA thioesterase (octadecenoate), no gene assigned.